Aflatoxin biosynthesis in Methylocella silvestris (strain BL2 / DSM 15510 / NCIMB 13906)
Subsystem of Path2Models BMID000000141260, a genome-scale metabolic model of Methylocella silvestris (strain BL2 / DSM 15510 / NCIMB 13906). It holds 1 reaction and 4 genes.
The model assigns no subsystems; reactions are grouped by the KEGG pathway of their KEGG reaction, so a group may be only a fragment of its pathway. Arrows are two-way because the pipeline did not curate directions.

1. Acetyl-CoA:carbon-dioxide ligase (ADP-forming), EC 6.4.1.2
   H(+) + malonyl-CoA(5-) + ADP + phosphate ⇌ acetyl-CoA(4-) + ATP + bicarbonate  (intracellular)
   Genes: Msil_0167 or Msil_1403 or Msil_3858 or Msil_3859